Streptococcus_parasanguinis (ChildrenGutMicrobialGEMs): Vitamin B6 metabolism
Organism: Streptococcus parasanguinis
3 reactions.

1. O-Phospho-4-hydroxy-L-threonine phospho-lyase (adding water) (rxn03446), EC 4.2.3.1
   H2O + 4-(Phosphonooxy)-threonine → H+ + Phosphate + 4-Hydroxy-L-threonine  (cytosol)
   KEGG R05086

2. D-erythrose 4-phosphate:NAD+ oxidoreductase (rxn01331), EC 1.2.1.72
   H2O + NAD + D-Erythrose4-phosphate → 2 H+ + NADH + 4-Phosphoerythronate  (cytosol)
   KEGG R01825

3. rxn05116
   H+ + 2-Amino-3-oxo-4-phosphonooxybutyrate → CO2 + 3-Amino-2-oxopropyl phosphate  (cytosol)
   Genes: unknown gene
   KEGG R07406